A KEGG organism pathway
Organism: Actibacterium sp. EMB200-NS6 (Prokaryotes > Bacteria > Alphaproteobacteria > Actibacterium)
Genes are placed on KEGG's reference pathway by orthology. The organism may not use every step.
Only part of this genome's gene assignments is listed here. (part 8 of 8)

[Further reactions]
- L-Asparagine <=> L-Aspartate. ATP + L-Aspartate + L-Glutamine + H2O <=> AMP + Diphosphate + L-Asparagine + L-Glutamate (R00578, EC 6.3.5.4). Catalysed by asparagine synthase (glutamine-hydrolysing): TQ29_10365.
- ITP <=> IMP. ITP + H2O <=> IMP + Diphosphate (R00720, EC 3.6.1.66). Catalysed by XTP/dITP diphosphohydrolase: TQ29_00225; nucleoside triphosphate diphosphatase: TQ29_08320.
- ITP <=> IDP. ATP + IDP <=> ADP + ITP (R00722, EC 2.7.4.6). Catalysed by nucleoside-diphosphate kinase: ndk.
- Ethanol <=> Acetaldehyde. Ethanol + NADP+ <=> Acetaldehyde + NADPH + H+ (R00746, EC 1.1.1.2). Catalysed by alcohol dehydrogenase (NADP+): TQ29_00595.
- Ethanol <=> Acetaldehyde. Ethanol + NAD+ <=> Acetaldehyde + NADH + H+ (R00754, EC 1.1.1.1). Catalysed by S-(hydroxymethyl)glutathione dehydrogenase / alcohol dehydrogenase: TQ29_04545; alcohol dehydrogenase, propanol-preferring: TQ29_18910.
- D-Ribose <=> D-Ribose 5-phosphate. ATP + D-Ribose <=> ADP + D-Ribose 5-phosphate (R01051, EC 2.7.1.15). Catalysed by ribokinase: TQ29_00255.
- ADP-ribose <=> D-Ribose 5-phosphate. ADP-ribose + H2O <=> AMP + D-Ribose 5-phosphate (R01054, EC 3.6.1.13, 3.6.1.-). Catalysed by ADP-ribose diphosphatase: TQ29_12265.
- Butanal <=> Butanoyl-CoA. Butanal + CoA + NAD+ <=> Butanoyl-CoA + NADH + H+ (R01172, EC 1.2.1.10). Catalysed by acetaldehyde dehydrogenase: TQ29_16130, TQ29_16175.
- O-Acetyl-L-homoserine <=> L-Homocysteine. O-Acetyl-L-homoserine + Hydrogen sulfide <=> L-Homocysteine + Acetate (R01287, EC 2.5.1.49). Catalysed by O-acetylhomoserine (thiol)-lyase: TQ29_13250.
- Acyl-[acyl-carrier protein] <=> trans-2,3-Dehydroacyl-[acyl-carrier protein]. Acyl-[acyl-carrier protein] + NADP+ <=> trans-2,3-Dehydroacyl-[acyl-carrier protein] + NADPH + H+ (R01404, EC 1.3.1.10). Catalysed by enoyl-[acyl-carrier protein] reductase I: TQ29_03660, TQ29_04445, TQ29_10540.
- 5-Methylcytosine <=> Thymine. 5-Methylcytosine + H2O <=> Thymine + Ammonia (R01411, EC 3.5.4.1). Catalysed by cytosine/creatinine deaminase: TQ29_04140, TQ29_09695, TQ29_11480.
- Cob(I)alamin <=> Cobamide coenzyme. ATP + Cob(I)alamin <=> Triphosphate + Cobamide coenzyme (R01492, EC 2.5.1.17). Catalysed by cob(I)alamin adenosyltransferase: TQ29_01815; cob(I)alamin adenosyltransferase: TQ29_16305.
- Deoxycytidine <=> dCMP. dCMP + H2O <=> Deoxycytidine + Orthophosphate (R01664, EC 3.1.3.5, 3.1.3.89). Catalysed by 5'/3'-nucleotidase: TQ29_06505; 5'-nucleotidase: TQ29_00055; 5'-nucleotidase / UDP-sugar diphosphatase: TQ29_04440.
- Pyridoxal <=> Pyridoxamine. Pyridoxamine + H2O + Oxygen <=> Pyridoxal + Ammonia + Hydrogen peroxide (R01710, EC 1.4.3.5). Catalysed by pyridoxamine 5'-phosphate oxidase: TQ29_10535.
- Pyridoxal <=> Pyridoxine. Pyridoxine + Oxygen <=> Pyridoxal + Hydrogen peroxide (R01711, EC 1.1.3.12, 1.4.3.5). Catalysed by pyridoxamine 5'-phosphate oxidase: TQ29_10535; pyridoxine 4-oxidase: TQ29_16085.
- (R)-S-Lactoylglutathione <=> (R)-Lactate. (R)-S-Lactoylglutathione + H2O <=> Glutathione + (R)-Lactate (R01736, EC 3.1.2.6). Catalysed by hydroxyacylglutathione hydrolase: TQ29_03010.
- 2-Keto-D-gluconic acid <=> D-Gluconic acid. D-Gluconic acid + FAD <=> 2-Keto-D-gluconic acid + FADH2 (R01741, EC 1.1.99.3). Catalysed by gluconate 2-dehydrogenase alpha chain: TQ29_15610; gluconate 2-dehydrogenase gamma chain: TQ29_15615.
- O-Acetyl-L-homoserine <=> L-Homoserine. Acetyl-CoA + L-Homoserine <=> CoA + O-Acetyl-L-homoserine (R01776, EC 2.3.1.31). Catalysed by homoserine O-succinyltransferase/O-acetyltransferase: TQ29_09375.
- O-Acetyl-L-homoserine <=> L-Homocysteine. O-Acetyl-L-homoserine + Thiosulfate + Thioredoxin + H+ <=> L-Homocysteine + Sulfite + Thioredoxin disulfide + Acetate (R02026). Catalysed by O-acetylhomoserine (thiol)-lyase: TQ29_13250.
- Imidazole-4-acetaldehyde <=> Imidazole-4-acetate. Imidazole-4-acetaldehyde + NAD+ + H2O <=> Imidazole-4-acetate + NADH + H+ (R04065, EC 1.2.1.3). Catalysed by aldehyde dehydrogenase (NAD+): TQ29_05675, TQ29_11680, TQ29_11935, TQ29_14555, TQ29_16845.
- Nicotinamide-beta-riboside <=> Nicotinamide. Nicotinamide-beta-riboside + Orthophosphate <=> Nicotinamide + alpha-D-Ribose 1-phosphate (R02294, EC 2.4.2.1). Catalysed by purine-nucleoside phosphorylase: TQ29_02495.
- Nicotinamide-beta-riboside <=> Nicotinamide D-ribonucleotide. Nicotinamide D-ribonucleotide + H2O <=> Nicotinamide-beta-riboside + Orthophosphate (R02323, EC 3.1.3.5). Catalysed by 5'/3'-nucleotidase: TQ29_06505; 5'-nucleotidase / UDP-sugar diphosphatase: TQ29_04440.
- Nicotinamide D-ribonucleotide <=> NAD+. NAD+ + H2O <=> AMP + Nicotinamide D-ribonucleotide (R00103, EC 3.6.1.22, 3.6.1.9). Catalysed by NAD+ diphosphatase: TQ29_14960; nucleoside triphosphate diphosphatase: TQ29_08320.
- Nicotinamide D-ribonucleotide <=> NAD+. ATP + Nicotinamide D-ribonucleotide <=> Diphosphate + NAD+ (R00137, EC 2.7.7.18). Catalysed by nicotinate-nucleotide adenylyltransferase: TQ29_09980.
- Nicotinamide D-ribonucleotide <=> Nicotinate D-ribonucleotide. Nicotinamide D-ribonucleotide + H2O <=> Nicotinate D-ribonucleotide + Ammonia (R02322, EC 3.5.1.42). Catalysed by nicotinamide-nucleotide amidase: TQ29_09030.
- 2,4-Diketo-3-deoxy-L-fuconate <=> (S)-Lactate. 2,4-Diketo-3-deoxy-L-fuconate + H2O <=> (S)-Lactate + Pyruvate (R10691, EC 3.7.1.26). Catalysed by 2,4-didehydro-3-deoxy-L-rhamnonate hydrolase: TQ29_13305, TQ29_19130.
- Deoxycytidine <=> Deoxyuridine. Deoxycytidine + H2O <=> Deoxyuridine + Ammonia (R02485, EC 3.5.4.5). Catalysed by cytidine deaminase: TQ29_04320.
- Deoxyuridine <=> dUMP. ATP + Deoxyuridine <=> ADP + dUMP (R02099, EC 2.7.1.21). Catalysed by thymidine kinase: TQ29_03355.
- Deoxyuridine <=> dUMP. dUMP + H2O <=> Deoxyuridine + Orthophosphate (R02102, EC 3.1.3.5, 3.1.3.89). Catalysed by 5'/3'-nucleotidase: TQ29_06505; 5'-nucleotidase: TQ29_00055; 5'-nucleotidase / UDP-sugar diphosphatase: TQ29_04440.
- Deoxyuridine <=> Uracil. Deoxyuridine + Orthophosphate <=> Uracil + 2-Deoxy-D-ribose 1-phosphate (R02484, EC 2.4.2.4, 2.4.2.1). Catalysed by thymidine phosphorylase: TQ29_04325; purine-nucleoside phosphorylase: TQ29_02495.
- (R)-Lactaldehyde <=> Methylglyoxal. (R)-Lactaldehyde + NAD+ <=> Methylglyoxal + NADH + H+ (R02527, EC 1.1.1.79). Catalysed by glyoxylate/hydroxypyruvate reductase: TQ29_10100.
- (R)-S-Lactoylglutathione <=> Methylglyoxal. (R)-S-Lactoylglutathione <=> Glutathione + Methylglyoxal (R02530, EC 4.4.1.5). Catalysed by lactoylglutathione lyase: TQ29_03970.
- beta-D-Fructose 6-phosphate <=> alpha-D-Glucose 6-phosphate. alpha-D-Glucose 6-phosphate <=> beta-D-Fructose 6-phosphate (R02740, EC 5.3.1.9). Catalysed by glucose-6-phosphate isomerase: TQ29_07805.
- 2-Deoxy-D-ribose 1-phosphate <=> 2-Deoxy-D-ribose 5-phosphate (R02749, EC 5.4.2.7). Catalysed by phosphopentomutase: TQ29_04330.
- 2-Deoxy-D-ribose 5-phosphate <=> D-Glyceraldehyde 3-phosphate. 2-Deoxy-D-ribose 5-phosphate <=> D-Glyceraldehyde 3-phosphate + Acetaldehyde (R01066, EC 4.1.2.4). Catalysed by deoxyribose-phosphate aldolase: TQ29_14550.
- 2-Deoxy-D-ribose 5-phosphate <=> Deoxyribose. 2-Deoxy-D-ribose 5-phosphate + ADP <=> Deoxyribose + ATP (R02750, EC 2.7.1.15). Catalysed by ribokinase: TQ29_00255.
- 3-Oxoacyl-[acyl-carrier protein] <=> (3R)-3-Hydroxyacyl-[acyl-carrier protein]. (3R)-3-Hydroxyacyl-[acyl-carrier protein] + NADP+ <=> 3-Oxoacyl-[acyl-carrier protein] + NADPH + H+ (R02767, EC 1.1.1.100). Catalysed by 3-oxoacyl-[acyl-carrier protein] reductase: TQ29_04270, TQ29_08080.
- (3R)-3-Hydroxyacyl-[acyl-carrier protein] <=> trans-2,3-Dehydroacyl-[acyl-carrier protein]. (3R)-3-Hydroxyacyl-[acyl-carrier protein] <=> trans-2,3-Dehydroacyl-[acyl-carrier protein] + H2O (R10208, EC 4.2.1.59). Catalysed by 3-hydroxyacyl-[acyl-carrier protein] dehydratase / trans-2-decenoyl-[acyl-carrier protein] isomerase: TQ29_03670; 3-hydroxyacyl-[acyl-carrier-protein] dehydratase: TQ29_08570.
- UDP-N-acetylmuramoyl-L-alanine <=> UDP-N-acetylmuramoyl-L-alanyl-D-glutamate. ATP + UDP-N-acetylmuramoyl-L-alanine + D-Glutamate <=> ADP + Orthophosphate + UDP-N-acetylmuramoyl-L-alanyl-D-glutamate (R02783, EC 6.3.2.9). Catalysed by UDP-N-acetylmuramoylalanine--D-glutamate ligase: TQ29_05980.
- UDP-N-acetylmuramoyl-L-alanyl-gamma-D-glutamyl-L-lysine <=> UDPMurNAc(oyl-L-Ala-D-gamma-Glu-L-Lys-D-Ala-D-Ala). ATP + UDP-N-acetylmuramoyl-L-alanyl-gamma-D-glutamyl-L-lysine + D-Alanyl-D-alanine <=> ADP + Orthophosphate + UDPMurNAc(oyl-L-Ala-D-gamma-Glu-L-Lys-D-Ala-D-Ala) (R04573, EC 6.3.2.10). Catalysed by UDP-N-acetylmuramoyl-tripeptide--D-alanyl-D-alanine ligase: TQ29_05970.
- UDPMurNAc(oyl-L-Ala-D-gamma-Glu-L-Lys-D-Ala-D-Ala) <=> MurAc(oyl-L-Ala-D-gamma-Glu-L-Lys-D-Ala-D-Ala)-diphospho-undecaprenol. UDPMurNAc(oyl-L-Ala-D-gamma-Glu-L-Lys-D-Ala-D-Ala) + di-trans,poly-cis-Undecaprenyl phosphate <=> UMP + MurAc(oyl-L-Ala-D-gamma-Glu-L-Lys-D-Ala-D-Ala)-diphospho-undecaprenol (R05629, EC 2.7.8.13). Catalysed by phospho-N-acetylmuramoyl-pentapeptide-transferase: mraY.
- MurAc(oyl-L-Ala-D-gamma-Glu-L-Lys-D-Ala-D-Ala)-diphospho-undecaprenol <=> Undecaprenyl-diphospho-N-acetylmuramoyl-(N-acetylglucosamine)-L-alanyl-gamma-D-glutamyl-L-lysyl-D-alanyl-D-alanine. MurAc(oyl-L-Ala-D-gamma-Glu-L-Lys-D-Ala-D-Ala)-diphospho-undecaprenol + UDP-N-acetyl-alpha-D-glucosamine <=> Undecaprenyl-diphospho-N-acetylmuramoyl-(N-acetylglucosamine)-L-alanyl-gamma-D-glutamyl-L-lysyl-D-alanyl-D-alanine + UDP (R05662, EC 2.4.1.227). Catalysed by UDP-N-acetylglucosamine--N-acetylmuramyl-(pentapeptide) pyrophosphoryl-undecaprenol N-acetylglucosamine transferase: TQ29_06005.
- XTP <=> Xanthosine 5'-phosphate. XTP + H2O <=> Xanthosine 5'-phosphate + Diphosphate (R02720, EC 3.6.1.66). Catalysed by XTP/dITP diphosphohydrolase: TQ29_00225.
- Pantetheine <=> Pantetheine 4'-phosphate. ATP + Pantetheine <=> ADP + Pantetheine 4'-phosphate (R02971, EC 2.7.1.33). Catalysed by type III pantothenate kinase: TQ29_06420.
- 3-Mercaptolactate <=> Mercaptopyruvate. 3-Mercaptolactate + NAD+ <=> Mercaptopyruvate + NADH + H+ (R03104, EC 1.1.1.27). Catalysed by L-lactate dehydrogenase: TQ29_05985.
- UDP-N-acetylmuramoyl-L-alanine <=> UDP-N-acetylmuramate. ATP + UDP-N-acetylmuramate + L-Alanine <=> ADP + Orthophosphate + UDP-N-acetylmuramoyl-L-alanine (R03193, EC 6.3.2.8). Catalysed by UDP-N-acetylmuramate--alanine ligase: murC (TQ29_06010).
- 4-Trimethylammoniobutanal <=> 4-Trimethylammoniobutanoate. 4-Trimethylammoniobutanal + NAD+ + H2O <=> 4-Trimethylammoniobutanoate + NADH + H+ (R03283, EC 1.2.1.3). Catalysed by aldehyde dehydrogenase (NAD+): TQ29_05675, TQ29_11680, TQ29_11935, TQ29_14555, TQ29_16845.
- 3-Hydroxyphenylacetate <=> 3,4-Dihydroxyphenylacetate. 3-Hydroxyphenylacetate + Oxygen + NADH + H+ <=> 3,4-Dihydroxyphenylacetate + NAD+ + H2O (R03299, EC 1.14.14.9). Catalysed by 4-hydroxyphenylacetate 3-monooxygenase: TQ29_11625, TQ29_16040.
- 2-Carboxy-2,5-dihydro-5-oxofuran-2-acetate <=> 3-Carboxy-cis,cis-muconate (R03307, EC 5.5.1.2). Catalysed by 3-carboxy-cis,cis-muconate cycloisomerase: TQ29_05805.
- 3-Carboxy-cis,cis-muconate <=> 3,4-Dihydroxybenzoate. 3,4-Dihydroxybenzoate + Oxygen <=> 3-Carboxy-cis,cis-muconate (R01631, EC 1.13.11.3). Catalysed by protocatechuate 3,4-dioxygenase, alpha subunit: TQ29_05795; protocatechuate 3,4-dioxygenase, beta subunit: TQ29_05790.
- 2-Carboxy-2,5-dihydro-5-oxofuran-2-acetate <=> 2-Oxo-2,3-dihydrofuran-5-acetate. 2-Carboxy-2,5-dihydro-5-oxofuran-2-acetate <=> 2-Oxo-2,3-dihydrofuran-5-acetate + CO2 (R03470, EC 4.1.1.44). Catalysed by 4-carboxymuconolactone decarboxylase: TQ29_05785, TQ29_06385, TQ29_17625.
- 2',3'-Cyclic AMP <=> 3'-AMP. 2',3'-Cyclic AMP + H2O <=> 3'-AMP (R03537, EC 3.1.4.16). Catalysed by 2',3'-cyclic-nucleotide 2'-phosphodiesterase / 3'-nucleotidase: cpdB (TQ29_14965); 2',3'-cyclic-nucleotide 2'-phosphodiesterase: TQ29_14325.
- 3'-AMP <=> Adenosine. 3'-AMP + H2O <=> Adenosine + Orthophosphate (R01562, EC 3.1.3.6). Catalysed by 2',3'-cyclic-nucleotide 2'-phosphodiesterase / 3'-nucleotidase: cpdB; 5'/3'-nucleotidase: TQ29_06505.
- 2',3'-Cyclic UMP <=> 3'-UMP. 2',3'-Cyclic UMP + H2O <=> 3'-UMP (R03538, EC 3.1.4.16). Catalysed by 2',3'-cyclic-nucleotide 2'-phosphodiesterase / 3'-nucleotidase: cpdB; 2',3'-cyclic-nucleotide 2'-phosphodiesterase: TQ29_14325.
- 3'-UMP <=> Uridine. 3'-UMP + H2O <=> Uridine + Orthophosphate (R01877, EC 3.1.3.6). Catalysed by 2',3'-cyclic-nucleotide 2'-phosphodiesterase / 3'-nucleotidase: cpdB; 5'/3'-nucleotidase: TQ29_06505.
- Carbamate <=> Carbamoyl phosphate. ATP + Carbamate <=> ADP + Carbamoyl phosphate (R01395, EC 6.3.5.5). Catalysed by carbamoyl-phosphate synthase large subunit: TQ29_03370; carbamoyl-phosphate synthase small subunit: TQ29_11770.
- L-Selenocysteine <=> L-Alanine + Hydrogen selenide. L-Selenocysteine + Reduced acceptor <=> Hydrogen selenide + L-Alanine + Acceptor (R03599, EC 4.4.1.16). Catalysed by cysteine desulfurase / selenocysteine lyase: TQ29_09160.
- Hydrogen selenide <=> Selenophosphoric acid. ATP + Hydrogen selenide + H2O <=> AMP + Selenophosphoric acid + Orthophosphate (R03595, EC 2.7.9.3). Catalysed by selenide, water dikinase: TQ29_13875.
- Phylloquinone <=> Phylloquinol. Phylloquinone + NADH + H+ <=> Phylloquinol + NAD+ (R03816, EC 1.6.5.2). Catalysed by NAD(P)H dehydrogenase (quinone): TQ29_04150, TQ29_04155; NAD(P)H dehydrogenase (quinone): TQ29_10055; NAD(P)H dehydrogenase (quinone): TQ29_17490.
- Glutaminyl-tRNA <=> L-Glutamyl-tRNA(Gln). Glutaminyl-tRNA + L-Glutamate + Orthophosphate + ADP <=> L-Glutamyl-tRNA(Gln) + L-Glutamine + ATP + H2O (R03905, EC 6.3.5.7). Catalysed by aspartyl-tRNA(Asn)/glutamyl-tRNA(Gln) amidotransferase subunit A: gatA (TQ29_04690), TQ29_16905; aspartyl-tRNA(Asn)/glutamyl-tRNA(Gln) amidotransferase subunit B: gatB (TQ29_06150); aspartyl-tRNA(Asn)/glutamyl-tRNA(Gln) amidotransferase subunit C: TQ29_04695.
- 2',3'-Cyclic CMP <=> 3'-CMP. 2',3'-Cyclic CMP + H2O <=> 3'-CMP (R03929, EC 3.1.4.16). Catalysed by 2',3'-cyclic-nucleotide 2'-phosphodiesterase / 3'-nucleotidase: cpdB; 2',3'-cyclic-nucleotide 2'-phosphodiesterase: TQ29_14325.
- 3'-CMP <=> Cytidine. 3'-CMP + H2O <=> Cytidine + Orthophosphate (R02370, EC 3.1.3.6). Catalysed by 2',3'-cyclic-nucleotide 2'-phosphodiesterase / 3'-nucleotidase: cpdB; 5'/3'-nucleotidase: TQ29_06505.
- Chloranil <=> Tetrachlorohydroquinone. Tetrachlorohydroquinone + NAD+ <=> Chloranil + NADH + H+ (R11585, EC 1.1.1.404). Catalysed by tetrachlorobenzoquinone reductase: TQ29_05730.
- 3-Hydroxyisovaleryl-CoA <=> 3-Methylcrotonyl-CoA. 3-Hydroxyisovaleryl-CoA <=> 3-Methylcrotonyl-CoA + H2O (R04137, EC 4.2.1.17). Catalysed by enoyl-CoA hydratase: TQ29_17560; 3-hydroxyacyl-CoA dehydrogenase / enoyl-CoA hydratase / 3-hydroxybutyryl-CoA epimerase: TQ29_04365, TQ29_17695.
- (2S,3S)-3-Hydroxy-2-methylbutanoyl-CoA <=> 2-Methylacetoacetyl-CoA. (2S,3S)-3-Hydroxy-2-methylbutanoyl-CoA + NAD+ <=> 2-Methylacetoacetyl-CoA + NADH + H+ (R04203, EC 1.1.1.35). Catalysed by 3-hydroxyacyl-CoA dehydrogenase / enoyl-CoA hydratase / 3-hydroxybutyryl-CoA epimerase: TQ29_04365, TQ29_17695.
- (2S,3S)-3-Hydroxy-2-methylbutanoyl-CoA <=> 2-Methylbut-2-enoyl-CoA. (2S,3S)-3-Hydroxy-2-methylbutanoyl-CoA <=> 2-Methylbut-2-enoyl-CoA + H2O (R04204, EC 4.2.1.17). Catalysed by enoyl-CoA hydratase: TQ29_17560; 3-hydroxyacyl-CoA dehydrogenase / enoyl-CoA hydratase / 3-hydroxybutyryl-CoA epimerase: TQ29_04365, TQ29_17695.
- 2-Methylbut-2-enoyl-CoA <=> (S)-2-Methylbutanoyl-CoA. (S)-2-Methylbutanoyl-CoA + Acceptor <=> 2-Methylbut-2-enoyl-CoA + Reduced acceptor (R03172, EC 1.3.8.7). Catalysed by acyl-CoA dehydrogenase: TQ29_17675, TQ29_18885.
- 3-(3-Hydroxyphenyl)propanoic acid <=> 3-(2,3-Dihydroxyphenyl)propanoate. 3-(3-Hydroxyphenyl)propanoic acid + Oxygen + NADH + H+ <=> 3-(2,3-Dihydroxyphenyl)propanoate + H2O + NAD+ (R06786, EC 1.14.13.127). Catalysed by 3-(3-hydroxy-phenyl)propionate hydroxylase: TQ29_16145.
- Phenylpropanoate <=> cis-3-(Carboxy-ethyl)-3,5-cyclo-hexadiene-1,2-diol. Phenylpropanoate + Oxygen + NADH + H+ <=> cis-3-(Carboxy-ethyl)-3,5-cyclo-hexadiene-1,2-diol + NAD+ (R06782, EC 1.14.12.19). Catalysed by 3-phenylpropionate/trans-cinnamate dioxygenase ferredoxin reductase component: TQ29_01480, TQ29_05655, TQ29_19095.
- 5-Hydroxyindoleacetaldehyde <=> 5-Hydroxyindoleacetate. 5-Hydroxyindoleacetaldehyde + NAD+ + H2O <=> 5-Hydroxyindoleacetate + H+ + NADH (R04903, EC 1.2.1.3). Catalysed by aldehyde dehydrogenase (NAD+): TQ29_05675, TQ29_11680, TQ29_11935, TQ29_14555, TQ29_16845.
- L-Selenocystathionine <=> Selenohomocysteine. L-Selenocystathionine + H2O <=> Selenohomocysteine + Ammonia + Pyruvate (R04941, EC 4.4.1.13). Catalysed by cysteine-S-conjugate beta-lyase: TQ29_01645.
- Selenohomocysteine <=> L-Selenomethionine. Selenohomocysteine + 5-Methyltetrahydropteroyltri-L-glutamate <=> L-Selenomethionine + Tetrahydropteroyltri-L-glutamate (R09365, EC 2.1.1.13). Catalysed by 5-methyltetrahydrofolate--homocysteine methyltransferase: TQ29_07825, TQ29_08955.
- L-Selenomethionine <=> Selenomethionyl-tRNA(Met). ATP + L-Selenomethionine + tRNA(Met) <=> AMP + Diphosphate + Selenomethionyl-tRNA(Met) (R04773, EC 6.1.1.10). Catalysed by methionyl-tRNA synthetase: TQ29_03200.
- 2',3'-Cyclic GMP <=> Guanosine 3'-phosphate. 2',3'-Cyclic GMP + H2O <=> Guanosine 3'-phosphate (R05135, EC 3.1.4.16). Catalysed by 2',3'-cyclic-nucleotide 2'-phosphodiesterase / 3'-nucleotidase: cpdB; 2',3'-cyclic-nucleotide 2'-phosphodiesterase: TQ29_14325.
- Guanosine 3'-phosphate <=> Guanosine. Guanosine 3'-phosphate + H2O <=> Guanosine + Orthophosphate (R02148, EC 3.1.3.6). Catalysed by 2',3'-cyclic-nucleotide 2'-phosphodiesterase / 3'-nucleotidase: cpdB; 5'/3'-nucleotidase: TQ29_06505.
- trans-3-Chloroacrylic acid <=> trans-3-Chloroallyl aldehyde. trans-3-Chloroallyl aldehyde + H2O <=> trans-3-Chloroacrylic acid + 2 H+ (R05237, EC 1.2.1.3). Catalysed by aldehyde dehydrogenase (NAD+): TQ29_05675, TQ29_11680, TQ29_11935, TQ29_14555, TQ29_16845.
- trans-3-Chloroallyl aldehyde <=> trans-3-Chloro-2-propene-1-ol. trans-3-Chloro-2-propene-1-ol + NAD+ <=> trans-3-Chloroallyl aldehyde + NADH + H+ (R05233, EC 1.1.1.1). Catalysed by S-(hydroxymethyl)glutathione dehydrogenase / alcohol dehydrogenase: TQ29_04545; alcohol dehydrogenase, propanol-preferring: TQ29_18910.
- cis-3-Chloroacrylic acid <=> cis-3-Chloroallyl aldehyde. cis-3-Chloroallyl aldehyde + H2O <=> cis-3-Chloroacrylic acid + 2 H+ (R05238, EC 1.2.1.3). Catalysed by aldehyde dehydrogenase (NAD+): TQ29_05675, TQ29_11680, TQ29_11935, TQ29_14555, TQ29_16845.
- cis-3-Chloroallyl aldehyde <=> cis-3-Chloro-2-propene-1-ol. cis-3-Chloro-2-propene-1-ol + NAD+ <=> cis-3-Chloroallyl aldehyde + NADH + H+ (R05234, EC 1.1.1.1). Catalysed by S-(hydroxymethyl)glutathione dehydrogenase / alcohol dehydrogenase: TQ29_04545; alcohol dehydrogenase, propanol-preferring: TQ29_18910.
- Chloroacetic acid <=> Chloroacetaldehyde. Chloroacetaldehyde + NAD+ + H2O <=> Chloroacetic acid + NADH + H+ (R05286, EC 1.2.1.3). Catalysed by aldehyde dehydrogenase (NAD+): TQ29_05675, TQ29_11680, TQ29_11935, TQ29_14555, TQ29_16845.
- Chloroacetic acid <=> Glycolate. Chloroacetic acid + H2O <=> Glycolate + Hydrochloric acid (R05287, EC 3.8.1.2). Catalysed by 2-haloacid dehalogenase: TQ29_01385, TQ29_03645, TQ29_11150.
- cis-2-Chloro-4-carboxymethylenebut-2-en-1,4-olide <=> 2-Chloromaleylacetate. cis-2-Chloro-4-carboxymethylenebut-2-en-1,4-olide + H2O <=> 2-Chloromaleylacetate (R05511, EC 3.1.1.45). Catalysed by carboxymethylenebutenolidase: TQ29_00600.
- 4-Chlorocatechol <=> 5-Chloro-2-hydroxymuconic semialdehyde. 4-Chlorocatechol + Oxygen <=> 5-Chloro-2-hydroxymuconic semialdehyde (R05406, EC 1.13.11.2). Catalysed by catechol 2,3-dioxygenase: TQ29_19100; catechol 2,3-dioxygenase: TQ29_02580.
- Biuret <=> Urea-1-carboxylate. Biuret + H2O <=> Urea-1-carboxylate + Ammonia (R05563, EC 3.5.1.84). Catalysed by biuret amidohydrolase: TQ29_04960, TQ29_04970.
- Cobalt-precorrin 3 <=> Cobalt-precorrin 4. Cobalt-precorrin 3 + S-Adenosyl-L-methionine <=> Cobalt-precorrin 4 + S-Adenosyl-L-homocysteine (R05809, EC 2.1.1.131). Catalysed by precorrin-3B C17-methyltransferase / cobalt-factor III methyltransferase: TQ29_16340.
- L-Allothreonine <=> Glycine. L-Allothreonine <=> Glycine + Acetaldehyde (R06171, EC 4.1.2.48). Catalysed by threonine aldolase: TQ29_03060.
- 2-Fluorobenzoate <=> 2-Fluorocyclohexadiene-cis,cis-1,2-diol-1-carboxylate. 2-Fluorobenzoate + NADH + H+ + Oxygen <=> 2-Fluorocyclohexadiene-cis,cis-1,2-diol-1-carboxylate + NAD+ (R08100, EC 1.14.12.10). Catalysed by benzoate/toluate 1,2-dioxygenase subunit beta: TQ29_16480.
- 3-Fluorobenzoate <=> 5-Fluorocyclohexadiene-cis,cis-1,2-diol-1-carboxylate. 3-Fluorobenzoate + NADH + H+ + Oxygen <=> 5-Fluorocyclohexadiene-cis,cis-1,2-diol-1-carboxylate + NAD+ (R08109, EC 1.14.12.10). Catalysed by benzoate/toluate 1,2-dioxygenase subunit beta: TQ29_16480.
- 5-Fluorocyclohexadiene-cis,cis-1,2-diol-1-carboxylate <=> 4-Fluorocatechol. 5-Fluorocyclohexadiene-cis,cis-1,2-diol-1-carboxylate + NAD+ <=> 4-Fluorocatechol + NADH + CO2 + H+ (R08112, EC 1.3.1.25). Catalysed by dihydroxycyclohexadiene carboxylate dehydrogenase: benD.
- 4-Fluorocatechol <=> 3-Fluoro-cis,cis-muconate. 4-Fluorocatechol + Oxygen <=> 3-Fluoro-cis,cis-muconate (R08115, EC 1.13.11.1). Catalysed by catechol 1,2-dioxygenase: TQ29_16525.
- 3-Fluoro-cis,cis-muconate <=> 4-Fluoromuconolactone (R08116, EC 5.5.1.1). Catalysed by muconate cycloisomerase: TQ29_16470.
- 4-Fluoromuconolactone <=> 2-Maleylacetate. 4-Fluoromuconolactone + H2O <=> 2-Maleylacetate + Hydrofluoric acid (R08121, EC 3.1.1.45). Catalysed by carboxymethylenebutenolidase: TQ29_00600.
- 4-Fluorobenzoate <=> 4-Fluorocyclohexadiene-cis,cis-1,2-diol-1-carboxylate. 4-Fluorobenzoate + NADH + H+ + Oxygen <=> 4-Fluorocyclohexadiene-cis,cis-1,2-diol-1-carboxylate + NAD+ (R08110, EC 1.14.12.10). Catalysed by benzoate/toluate 1,2-dioxygenase subunit beta: TQ29_16480.
- 4-Fluorocyclohexadiene-cis,cis-1,2-diol-1-carboxylate <=> 4-Fluorocatechol. 4-Fluorocyclohexadiene-cis,cis-1,2-diol-1-carboxylate + NAD+ <=> 4-Fluorocatechol + NADH + CO2 + H+ (R08113, EC 1.3.1.25). Catalysed by dihydroxycyclohexadiene carboxylate dehydrogenase: benD.
- Ethanol <=> Acetaldehyde. Ethanol + Ubiquinone <=> Acetaldehyde + Ubiquinol (R09479, EC 1.1.5.5). Catalysed by alcohol dehydrogenase (quinone), cytochrome c subunit: TQ29_15605.
- (S)-2-Aminobutanoate <=> 2-Oxobutanoate. (S)-2-Aminobutanoate + 2-Oxoglutarate <=> 2-Oxobutanoate + L-Glutamate (R10991, EC 2.6.1.42). Catalysed by branched-chain amino acid aminotransferase: TQ29_02575, TQ29_17330.
- (S)-2-Aminobutanoate <=> gamma-L-Glutamyl-L-2-aminobutyrate. ATP + L-Glutamate + (S)-2-Aminobutanoate <=> ADP + Orthophosphate + gamma-L-Glutamyl-L-2-aminobutyrate (R10993, EC 6.3.2.2). Catalysed by glutamate---cysteine ligase: TQ29_15370.
- gamma-L-Glutamyl-L-2-aminobutyrate <=> Ophthalmate. ATP + gamma-L-Glutamyl-L-2-aminobutyrate + Glycine <=> ADP + Orthophosphate + Ophthalmate (R10994, EC 6.3.2.3). Catalysed by glutathione synthase: TQ29_02620.
- Oxamate <=> Oxalate. Oxamate + H2O <=> Oxalate + Ammonia (R11617, EC 3.5.1.126). Catalysed by oxamate amidohydrolase: TQ29_16000.
- H. pylori KDO2-lipid IVA <=> Stearoyl-KDO2-lipid IVA. Octadecanoyl-[acyl-carrier protein] + H. pylori KDO2-lipid IVA <=> Stearoyl-KDO2-lipid IVA + Acyl-carrier protein (R12193, EC 2.3.1.-). Catalysed by Kdo2-lipid IVA lauroyltransferase/acyltransferase: TQ29_07965.
- Acyl-[acyl-carrier protein] <=> Acyl phosphate. Acyl-[acyl-carrier protein] + Orthophosphate <=> Acyl phosphate + Acyl-carrier protein (R12240, EC 2.3.1.274). Catalysed by phosphate acyltransferase: TQ29_07690.
- Acyl-[acyl-carrier protein] + Malonyl-[acyl-carrier protein] <=> 3-Oxoacyl-[acyl-carrier protein] + CO2 + Acyl-carrier protein (R02768, EC 2.3.1.179, 2.3.1.41). Catalysed by 3-oxoacyl-[acyl-carrier-protein] synthase I: TQ29_03665; 3-oxoacyl-[acyl-carrier-protein] synthase II: TQ29_08090.

[Other genes on the map]
- TQ29_14900: peptidase S41 [K00404; EC 7.1.1.9]
- TQ29_14895: peptidase S41 [K00405]
- TQ29_14885: cytochrome Cbb3 [K00406]
- TQ29_14890: hypothetical protein [K00407]
- TQ29_17220: ubiquinol-cytochrome C reductase [K00411; EC 7.1.1.8]
- TQ29_17225: cytochrome B [K00412]
- TQ29_17230: cytochrome C [K00413]
- TQ29_03025: ATP F0F1 synthase subunit alpha [K02111; EC 7.1.2.2, 7.2.2.1]
- TQ29_06865: hypothetical protein [K02111; EC 7.1.2.2, 7.2.2.1]
- TQ29_03035: ATP synthase F0F1 subunit beta [K02112; EC 7.1.2.2, 7.2.2.1]
- TQ29_06915: ATP F0F1 synthase subunit beta [K02112; EC 7.1.2.2, 7.2.2.1]
- TQ29_06860: ATPase [K02115]
- TQ29_05470: cytochrome C oxidase assembly protein [K02258]
- TQ29_11750: cytochrome C oxidase subunit I [K02274; EC 7.1.1.9]
- TQ29_05455: cytochrome C oxidase subunit II [K02275; EC 7.1.1.9]
- TQ29_15705: cytochrome B561 [K02275; EC 7.1.1.9]
- TQ29_05475: cytochrome B562 [K02276; EC 7.1.1.9]
- TQ29_05960: cell division protein FtsI [K03587; EC 3.4.16.4]
- TQ29_00640: peptidoglycan transglycosylase [K03814; EC 2.4.99.28]
- TQ29_16445: Rieske (2Fe-2S) protein [K03862; EC 1.14.13.82]
- TQ29_12400: pyridine nucleotide-disulfide oxidoreductase [K03885; EC 1.6.5.9]
- TQ29_10900: penicillin-binding protein [K05366; EC 2.4.99.28, 3.4.16.4]
- TQ29_10090: penicillin-binding protein [K05515; EC 3.4.16.4]
- TQ29_11515: D-Ala-D-Ala carboxypeptidase [K07258; EC 3.4.16.4]
- TQ29_14860: hypothetical protein [K07258; EC 3.4.16.4]
- TQ29_09975: D-alanyl-D-alanine carboxypeptidase [K07259; EC 3.4.16.4, 3.4.21.-]
- TQ29_14945: cytochrome C [K08738]
- TQ29_15490: cytochrome C [K08738]
- TQ29_17265: cytochrome C [K08738]
- TQ29_15700: cytochrome B561 [K15408; EC 7.1.1.9]

Name of this pathway: Metabolic pathways - Actibacterium sp. EMB200-NS6
KEGG pathway con01100

[Modules complete in this genome]
- Valine/isoleucine biosynthesis, pyruvate => valine / 2-oxobutanoate => isoleucine (M00019)
- Serine biosynthesis, glycerate-3P => serine (M00020)
- Cysteine biosynthesis, serine => cysteine (M00021)
- Shikimate pathway, phosphoenolpyruvate + erythrose-4P => chorismate (M00022)
- Tryptophan biosynthesis, chorismate => tryptophan (M00023)
- Pyrimidine degradation, uracil => beta-alanine, thymine => 3-aminoisobutanoate (M00046)
- De novo purine biosynthesis, PRPP + glutamine => IMP (M00048)
- Adenine ribonucleotide biosynthesis, IMP => ADP,ATP (M00049)
- Guanine ribonucleotide biosynthesis, IMP => GDP,GTP (M00050)
- Pyrimidine ribonucleotide biosynthesis, UMP => UDP/UTP,CDP/CTP (M00052)
- Cytochrome c oxidase, cbb3-type (M00156)
- Ectoine biosynthesis, aspartate => ectoine (M00033)
- beta-Oxidation, acyl-CoA synthesis (M00086)
- C1-unit interconversion, prokaryotes (M00140)
- Histidine degradation, histidine => N-formiminoglutamate => glutamate (M00045)
- NADH:quinone oxidoreductase, prokaryotes (M00144)
- Succinate dehydrogenase, prokaryotes (M00149)
- Citrate cycle, first carbon oxidation, oxaloacetate => 2-oxoglutarate (M00010)
- Citrate cycle, second carbon oxidation, 2-oxoglutarate => oxaloacetate (M00011)
- Glycolysis, core module involving three-carbon compounds (M00002)
- Gluconeogenesis, oxaloacetate => fructose-6P (M00003)
- PRPP biosynthesis, ribose-5P => PRPP (M00005)
- Glycolysis (Embden-Meyerhof pathway), glucose => pyruvate (M00001)
- NAD biosynthesis, aspartate => quinolinate => NAD (M00115)
- Glutathione biosynthesis, glutamate => glutathione (M00118)
- Pentose phosphate pathway, non-oxidative phase, fructose-6P => ribose-5P (M00007)
- Entner-Doudoroff pathway, glucose-6P => glyceraldehyde-3P + pyruvate (M00008)
- Proline biosynthesis, glutamate => proline (M00015)
- Coenzyme A biosynthesis, pantothenate => CoA (M00120)
- Ethylmalonyl pathway (M00373)
- Cobalamin biosynthesis, cobyrinate a,c-diamide => cobalamin (M00122)
- Propanoyl-CoA metabolism, propanoyl-CoA => succinyl-CoA (M00741)
- Cytochrome bc1 complex respiratory unit (M00151)
- Cytochrome c oxidase, prokaryotes (M00155)
- UDP-Glc biosynthesis, Glc => UDP-Glc (M00549)
- Betaine biosynthesis, choline => betaine (M00555)
- Glycine cleavage system (M00621)
- Assimilatory nitrate reduction, nitrate => ammonia (M00531)
- Sulfur oxidation, SOX system, thiosulfate => sulfate (M00595)
- Isoleucine biosynthesis, threonine => 2-oxobutanoate => isoleucine (M00570)
- F-type ATPase, prokaryotes and chloroplasts (M00157)
- Leucine biosynthesis, 2-oxoisovalerate => 2-oxoisocaproate (M00432)
- Fatty acid biosynthesis, initiation (M00082)
- Fatty acid biosynthesis, elongation (M00083)
- Pyruvate oxidation, pyruvate => acetyl-CoA (M00307)
- beta-Oxidation (M00087)
- Reductive pentose phosphate cycle (Calvin cycle) (M00165)
- CAM (Crassulacean acid metabolism), light (M00169)
- Nitrogen fixation, nitrogen => ammonia (M00175)
- Arginine biosynthesis, ornithine => arginine (M00844)
- dTDP-L-Rha biosynthesis, Glc-1P => dTDP-L-Rha (M00793)
- Lipoic acid biosynthesis, plants and bacteria, octanoyl-ACP => dihydrolipoyl-E2/H (M00881)
- Molybdenum cofactor biosynthesis, GTP => molybdenum cofactor (M00880)
- Guanine ribonucleotide degradation, GMP => Urate (M00959)
- Cobalamin biosynthesis, aerobic, uroporphyrinogen III => precorrin 2 => cobyrinate a,c-diamide (M00925)
- UDP-GlcNAc biosynthesis, prokaryotes, Fru-6P => UDP-GlcNAc (M00909)
- Adenine ribonucleotide degradation, AMP => Urate (M00958)
- Ectoine degradation, ectoine => aspartate (M00919)
- UDP-MurNAc biosynthesis, Fru-6P => UDP-MurNAc (M00995)
- UDP-GlcA/GalA biosynthesis, UDP-Glc => UDP-GlcA => UDP-GalA (M00999)
- UDP-Galf biosynthesis, UDP-Glc => UDP-Galf (M01004)
- GDP-Man biosynthesis, Fru-6P => GDP-Man (M01000)

[Related pathways]
- Glycolysis / Gluconeogenesis; Citrate cycle (TCA cycle); Pentose phosphate pathway; Pentose and glucuronate interconversions; Fructose and mannose metabolism; Galactose metabolism; Ascorbate and aldarate metabolism; Fatty acid biosynthesis; Fatty acid degradation; Secondary bile acid biosynthesis; Ubiquinone and other terpenoid-quinone biosynthesis; Oxidative phosphorylation; Arginine biosynthesis; Purine metabolism; Pyrimidine metabolism; Alanine, aspartate and glutamate metabolism; Glycine, serine and threonine metabolism; Monobactam biosynthesis; Cysteine and methionine metabolism; Valine, leucine and isoleucine degradation; Valine, leucine and isoleucine biosynthesis; Lysine biosynthesis; Lysine degradation; Arginine and proline metabolism; Carbapenem biosynthesis; Histidine metabolism; Tyrosine metabolism; Phenylalanine metabolism; Chlorocyclohexane and chlorobenzene degradation; Benzoate degradation; Fluorobenzoate degradation; Tryptophan metabolism; Phenylalanine, tyrosine and tryptophan biosynthesis; Novobiocin biosynthesis; beta-Alanine metabolism; Taurine and hypotaurine metabolism; Phosphonate and phosphinate metabolism; Selenocompound metabolism; Cyanoamino acid metabolism; D-Amino acid metabolism; Glutathione metabolism; Starch and sucrose metabolism; Amino sugar and nucleotide sugar metabolism; Streptomycin biosynthesis; Polyketide sugar unit biosynthesis; Acarbose and validamycin biosynthesis; Lipopolysaccharide biosynthesis; O-Antigen nucleotide sugar biosynthesis; Exopolysaccharide biosynthesis; Peptidoglycan biosynthesis; Teichoic acid biosynthesis; Glycerolipid metabolism; Inositol phosphate metabolism; Glycerophospholipid metabolism; alpha-Linolenic acid metabolism; Pyruvate metabolism; Dioxin degradation; Xylene degradation; Toluene degradation; Polycyclic aromatic hydrocarbon degradation; Chloroalkane and chloroalkene degradation; Naphthalene degradation; Aminobenzoate degradation; Glyoxylate and dicarboxylate metabolism; Nitrotoluene degradation; Propanoate metabolism; Ethylbenzene degradation; Styrene degradation; Butanoate metabolism; C5-Branched dibasic acid metabolism; One carbon pool by folate; Methane metabolism; Thiamine metabolism; Riboflavin metabolism; Vitamin B6 metabolism; Nicotinate and nicotinamide metabolism; Pantothenate and CoA biosynthesis; Biotin metabolism; Lipoic acid metabolism; Folate biosynthesis; Atrazine degradation; Porphyrin metabolism; Terpenoid backbone biosynthesis; Limonene degradation; Carotenoid biosynthesis; Pinene, camphor and geraniol degradation; Nitrogen metabolism; Sulfur metabolism; Caprolactam degradation; Steroid degradation; Biosynthesis of various other secondary metabolites; Biosynthesis of various plant secondary metabolites
